One subsystem of 53346.53 (emmamglass/Bacterial_Pathogens_GENRE_Database), a genome-scale metabolic model of Enterococcus mundtii: 5 reactions and 15 genes.
The model file names no subsystems; reactions are grouped by the subsystem or pathway that their identifiers have in BiGG, VMH, KEGG or MetaCyc, so a group may be only a fragment of its pathway.
The model names genes by KEGG entries, such as emu:EMQU_1340. These are probably homologs, not this organism's own genes.

reaction | equation | compartment | EC | gene rule | PMID
ATP:carbamate phosphotransferase | Carbamate + ATP ⇌ ADP + Carbamoylphosphate | cytosol | 2.7.2.2 | emu:EMQU_1340 or carc:NY10_818 or emu:EMQU_1695 or emu:EMQU_1341 or haxi:HAALTHF_04080n or emu:EMQU_0296 or nfn:NFRAN_0026 | -
reduced ferredoxin:dinitrogen oxidoreductase (ATP-hydrolysing) | N2 + 8 Reducedferredoxin + 16 H2O + 16 ATP ⇌ 8 Oxidizedferredoxin + H2 + 16 ADP + 16 Phosphate + 2 NH3 + 6 H+ | cytosol | 1.18.6.1 | pdu:PDUR_13315 | -
ethylnitronate:oxygen 2-oxidoreductase (nitrite-forming) | Ethylnitronate + O2 + FMNH2 + H+ ⇌ FMN + Nitrite + H2O + Acetaldehyde | cytosol | 1.13.12.16 | cdb:CDBH8_1365 or amic:Ami3637_09295 | -
ammonium-hydroxide:NADP+ oxidoreductase | 3 NADH + 4 H+ + Nitrite → NH4OH + H2O + 3 NAD | cytosol | 1.7.1.4 | drt:Dret_1495 or bmh:BMWSH_4089 or dth:DICTH_1873 | -
Nitrous-Oxide:Ferricytochrome-C Oxidoreductase | 2 NO + AH2 ⇌ Nitrous oxide + H2O + A | cytosol | 1.7.2.5 | pchi:PC41400_12795 or sagq:EP23_02985 | -

Subsystem: Nitrogen metabolism